CoA synthesis in Escherichia coli O111 H8 str CFSAN001632
Subsystem of AGORA2 Escherichia coli O111 H8 str CFSAN001632, a genome-scale metabolic model of Escherichia coli O111 H8 str CFSAN001632, version 2.01. It holds 12 reactions and 10 genes.

- 3-methyl-2-oxobutanoate + H2O + 5,10-Methylenetetrahydrofolate -> 2-Dehydropantoate + 5,6,7,8-Tetrahydrofolate in the cytosol. 3-methyl-2-oxobutanoate hydroxymethyltransferase (EC 2.1.2.11), encoded by 1232154.3.5376.peg.
- 2-Dehydropantoate + H+ + NADPH -> NADP+ + (R)-Pantoate in the cytosol. 2-dehydropantoate 2-reductase (EC 1.1.1.169), encoded by 1232154.3.384.peg.
- beta-alanine + ATP + (R)-Pantoate -> AMP + H+ + (R)-Pantothenate + Diphosphate in the cytosol. pantothenate synthase (EC 6.3.2.1), encoded by 1232154.3.5375.peg.
- ATP + (R)-Pantothenate -> D-4-Phosphopantothenate + ADP + H+ in the cytosol. Pantothenate Kinase (EC 2.7.1.33), encoded by 1232154.3.768_7.peg.
- D-4-Phosphopantothenate + ATP + L-cysteine -> N-((R)-4-Phosphopantothenoyl)-L-cysteine + AMP + H+ + Diphosphate in the cytosol. Phosphopantothenate-Cysteine Ligase (EC 6.3.2.-, 6.3.2.5), encoded by CFSAN001632_RS05610.
- N-((R)-4-Phosphopantothenoyl)-L-cysteine + H+ -> CO2 + Pantetheine 4-phosphate in the cytosol. Phosphopantothenoylcysteine Decarboxylase (EC 4.1.1.36), encoded by 1232154.3.4278.peg.
- ATP + H+ + Pantetheine 4-phosphate -> Dephospho-CoA + Diphosphate in the cytosol. Phosphopantetheine Adenylyltransferase (Ec 2.7.7.3), encoded by 1232154.3.4283_15.peg.
- ATP + Dephospho-CoA -> ADP + CoA + H+ in the cytosol. Dephospho Coenzyme A Kinase (EC 2.7.1.24), encoded by 1232154.3.5344_12.peg.
- ATP + pantetheine <-> ADP + H+ + Pantetheine 4-phosphate in the cytosol. ATP:Pantothenate 4-Phosphotransferase (EC 2.7.1.33), encoded by 1232154.3.768_7.peg.
- D-4-Phosphopantothenate + CTP + L-cysteine -> N-((R)-4-Phosphopantothenoyl)-L-cysteine + CMP + H+ + Diphosphate in the cytosol. (R)-4-Phosphopantothenate:L-Cysteine Ligase Ec:6.3.2.5, encoded by 1232154.3.4278.peg.
- apoprotein + CoA -> acyl carrier protein + H+ + adenosine 3,5-bismonophosphate(4-) in the cytosol. acyl-carrier protein synthase (EC 2.7.8.7), encoded by CFSAN001632_RS11345.
- acyl carrier protein + H2O -> apoprotein + H+ + Pantetheine 4-phosphate in the cytosol. [acyl-carrier-protein] phosphodiesterase (EC 3.1.4.14), encoded by CFSAN001632_RS23990.

Genes: CFSAN001632_RS11345, CFSAN001632_RS23990, 1232154.3.5344_12.peg, 1232154.3.384.peg, 1232154.3.5376.peg, 1232154.3.5375.peg, 1232154.3.768_7.peg, 1232154.3.4278.peg, CFSAN001632_RS05610, 1232154.3.4283_15.peg